# Ubiquinone and other terpenoid-quinone biosynthesis - Ehrlichia chaffeensis Heartland
KEGG pathway echa00130
Organism: Ehrlichia chaffeensis Heartland (Prokaryotes > Bacteria > Alphaproteobacteria > Ehrlichia)
Projected from a reference pathway through KEGG orthologs, so not all of it need apply to this organism.
Class: Metabolism > Metabolism of cofactors and vitamins

[Ubiquinone biosynthesis, prokaryotes, chorismate (+ polyprenyl-PP) => ubiquinol (module M00117, partly present)]
1. Chorismate <=> 4-Hydroxybenzoate. Reaction R01302. No gene is listed for this step.
2. 4-Hydroxybenzoate + all-trans-Polyprenyl diphosphate => 4-Hydroxy-3-polyprenylbenzoate. all-trans-Polyprenyl diphosphate + 4-Hydroxybenzoate <=> 4-Hydroxy-3-polyprenylbenzoate + Diphosphate (R05000, EC 2.5.1.39). Catalysed by 4-hydroxybenzoate polyprenyltransferase: ubiA (ECHHL_0377).
3. 4-Hydroxy-3-polyprenylbenzoate => 2-Polyprenylphenol. Reaction R04985. No gene is listed for this step.
4. 2-Polyprenylphenol => 2-Polyprenyl-6-hydroxyphenol. Reaction R08768. No gene is listed for this step.
5. 2-Polyprenyl-6-hydroxyphenol => 2-Polyprenyl-6-methoxyphenol. 2-Polyprenyl-6-hydroxyphenol + S-Adenosyl-L-methionine <=> 2-Polyprenyl-6-methoxyphenol + S-Adenosyl-L-homocysteine (R08769, EC 2.1.1.222). Catalysed by 2-polyprenyl-6-hydroxyphenyl methylase / 3-demethylubiquinone-9 3-methyltransferase: ubiG (ECHHL_0561).
6. 2-Polyprenyl-6-methoxyphenol => 2-Methoxy-6-all-trans-polyprenyl-1,4-benzoquinol. 2-Polyprenyl-6-methoxyphenol + Oxygen <=> 2-Methoxy-6-all-trans-polyprenyl-1,4-benzoquinol + H2O (R12658, EC 1.14.13.-). Catalysed by 2-octaprenyl-6-methoxyphenol hydroxylase: ECHHL_0012.
7. 2-Methoxy-6-all-trans-polyprenyl-1,4-benzoquinol => 5-Methoxy-2-methyl-3-(all-trans-polyprenyl)benzene-1,4-diol. S-Adenosyl-L-methionine + 2-Methoxy-6-all-trans-polyprenyl-1,4-benzoquinol <=> S-Adenosyl-L-homocysteine + 5-Methoxy-2-methyl-3-(all-trans-polyprenyl)benzene-1,4-diol (R09737, EC 2.1.1.201). Catalysed by demethylmenaquinone methyltransferase / 2-methoxy-6-polyprenyl-1,4-benzoquinol methylase: ECHHL_0163.
8. 5-Methoxy-2-methyl-3-(all-trans-polyprenyl)benzene-1,4-diol => 3-Demethylubiquinol. 5-Methoxy-2-methyl-3-(all-trans-polyprenyl)benzene-1,4-diol + Reduced acceptor + Oxygen <=> 3-Demethylubiquinol + Acceptor + H2O (R12067, EC 1.14.99.60). Catalysed by 3-demethoxyubiquinol 3-hydroxylase: ECHHL_0771.
9. 3-Demethylubiquinol => Ubiquinol. S-Adenosyl-L-methionine + 3-Demethylubiquinol <=> S-Adenosyl-L-homocysteine + Ubiquinol (R12657, EC 2.1.1.64). Catalysed by 2-polyprenyl-6-hydroxyphenyl methylase / 3-demethylubiquinone-9 3-methyltransferase: ubiG.

[Further reactions]
* Demethylmenaquinol => Menaquinol. Demethylmenaquinol + S-Adenosyl-L-methionine <=> Menaquinol + S-Adenosyl-L-homocysteine (R09736, EC 2.1.1.163). Catalysed by demethylmenaquinone methyltransferase / 2-methoxy-6-polyprenyl-1,4-benzoquinol methylase: ECHHL_0163.
* Links 2-Polyprenyl-3-methyl-6-methoxy-1,4-benzoquinone and 2-Polyprenyl-3-methyl-5-hydroxy-6-methoxy-1,4-benzoquinone. 2-Polyprenyl-3-methyl-6-methoxy-1,4-benzoquinone + Reduced acceptor + Oxygen <=> 2-Polyprenyl-3-methyl-5-hydroxy-6-methoxy-1,4-benzoquinone + Acceptor + H2O (R08775, EC 1.14.13.-). Catalysed by 3-demethoxyubiquinol 3-hydroxylase: ECHHL_0771.
* 2-Polyprenyl-6-methoxyphenol + Oxygen <=> 2-Polyprenyl-6-methoxy-1,4-benzoquinone + H2O (R08773, EC 1.14.13.-). Catalysed by 2-octaprenyl-6-methoxyphenol hydroxylase: ECHHL_0012.
* 2-Polyprenyl-6-methoxy-1,4-benzoquinone + S-Adenosyl-L-methionine <=> 2-Polyprenyl-3-methyl-6-methoxy-1,4-benzoquinone + S-Adenosyl-L-homocysteine (R08774). Catalysed by demethylmenaquinone methyltransferase / 2-methoxy-6-polyprenyl-1,4-benzoquinol methylase: ECHHL_0163.
